SRR9205963.asm1 (Gibbons-Lab/2021_microbiome_course_data): Energy Production and Conversion
Organism: an organism or community that the file does not name
4 reactions and 3 genes.
The model file names no subsystems; reactions are grouped by the subsystem or pathway that their identifiers have in BiGG, VMH, KEGG or MetaCyc, so a group may be only a fragment of its pathway.

1. Acetyl-CoA synthetase
   Acetate + ATP + Coenzyme A → Acetyl-CoA + AMP + Diphosphate  (cytosol)
   Genes: k141_63_53

2. Phosphofructokinase (s7p)
   ATP + Sedoheptulose 7-phosphate → ADP + Sedoheptulose 1,7-bisphosphate + H+  (cytosol)
   Genes: k141_63_108

3. D-ribulokinase (reversible)
   ATP + D-Ribulose → ADP + D-Ribulose 5-phosphate + H+  (cytosol)

4. Succinate dehydrogenase dehydrogenase (menaquinone 8 as acceptor)
   Flavin adenine dinucleotide oxidized + 2 H+ + Menaquinone 7 + Succinate → Flavin adenine dinucleotide reduced + Fumarate + Menaquinol 7  (cytosol)
   Genes: k141_63_121